Others in an organism or community that the file does not name
Subsystem of alpha_day_rs (Subasree514/Flux_Simulations), a genome-scale metabolic model of an organism or community that the file does not name. It holds 33 reactions.

- H2O + APS → AMP + 2 H+ + Sulfate in the mitochondrion. Adenylylsulfatase,Mitochondrial (EC 3.6.2.1), no gene assigned.
- OXYGEN-MOLECULE + H2O + Urate → HYDROGEN-PEROXIDE + 5-Hydroxyisourate in the peroxisome. Urate oxidase,Peroxisomal (EC 1.7.3.3), no gene assigned.
- OXYGEN-MOLECULE + L-Pipecolic Acid ⇌ HYDROGEN-PEROXIDE + Delta1-piperideine-6-carboxylate in the peroxisome. L-pipecolate oxidase,Peroxisomal (EC 1.5.3.7), no gene assigned.
- OXYGEN-MOLECULE + H2O + Sarcosine ⇌ Glycine + HYDROGEN-PEROXIDE + Formaldehyde in the peroxisome. Sarcosine oxidase,Peroxisomal (EC 1.5.3.1), no gene assigned.
- OXYGEN-MOLECULE + H2O + Putrescine ⇌ HYDROGEN-PEROXIDE + 4-Aminobutanal + NH3 in the peroxisome. Polyamine oxidase,Peroxisomal (EC 1.4.3.21), no gene assigned.
- S-Adenosyl-L-Methionine + Iodide ion ⇌ ADENOSYL-HOMO-CYS + Methyl iodide in the peroxisome. Methyl halide transferase,Peroxisomal (EC 2.1.1.165), no gene assigned.
- S-Adenosyl-L-Methionine + Bromide ion ⇌ ADENOSYL-HOMO-CYS + Methyl bromide in the peroxisome. Methyl halide transferase,Peroxisomal (EC 2.1.1.165), no gene assigned.
- S-Adenosyl-L-Methionine + Chloride ⇌ ADENOSYL-HOMO-CYS + Methyl chloride in the peroxisome. Methyl halide transferase,Peroxisomal (EC 2.1.1.165), no gene assigned.
- S-Adenosyl-L-Methionine + Selenocysteine ⇌ H+ + ADENOSYL-HOMO-CYS + Se-Methyl-L-Selenocysteine in the peroxisome. Probable thiol methyltransferase 2,Peroxisomal (EC 2.1.1.9), no gene assigned.
- Pi + APS → H+ + Sulfate + ADP in the peroxisome. ADP-sulfurylase, Peroxisomal (EC 2.7.7.5), no gene assigned.
- H2O + APS → AMP + 2 H+ + Sulfate in the peroxisome. Adenylylsulfatase, Peroxisimal (EC 3.6.2.1), no gene assigned.
- Glycolate + OXYGEN-MOLECULE → Glyoxalate + HYDROGEN-PEROXIDE in the glyoxysome. Glycolate oxidase,Glyoxysome (EC 1.1.3.15), no gene assigned.
- OXYGEN-MOLECULE + Urate + H2O → 5-Hydroxyisourate + HYDROGEN-PEROXIDE in the glyoxysome. Uricase,Glyoxysome (EC 1.7.3.3), no gene assigned.
- FeIII [cytoplasm] + L-Ascorbate [vacuole] ⇌ FeII [cytoplasm] + H+ [vacuole] + Monodehydroascorbate [vacuole]. Transmembrane ascorbate ferrireductase 1,Vacuolar (EC 7.2.1.3), no gene assigned.
- OXYGEN-MOLECULE + H2O + PUTRESCINE_x ⇌ NH3 + HYDROGEN-PEROXIDE + 4-Aminobutanal in the extracellular. Polyamine oxidase,Extracellular (EC 1.4.3.21), no gene assigned.
- H+ + H2CO3 ⇌ H2O + CARBON-DIOXIDE in the endoplasmic reticulum. Carbonic anhydrase,ER (EC 4.2.1.1), no gene assigned.
- N-ALPHA-ACETYLORNITHINE + H2O → Acetate + L-ORNITHINE in the plastid. Acetylornithine deacetylase, chloroplastic (EC 3.5.1.16), no gene assigned.
- S-Adenosyl-L-Methionine + Iodide ion ⇌ ADENOSYL-HOMO-CYS + Methyl iodide in the plastid. Methyl halide transferase,Chloroplastic (EC 2.1.1.165), no gene assigned.
- S-Adenosyl-L-Methionine + Bromide ion ⇌ ADENOSYL-HOMO-CYS + Methyl bromide in the plastid. Methyl halide transferase,Chloroplastic (EC 2.1.1.165), no gene assigned.
- S-Adenosyl-L-Methionine + Chloride ⇌ ADENOSYL-HOMO-CYS + Methyl chloride in the plastid. Methyl halide transferase,Chloroplastic (EC 2.1.1.165), no gene assigned.
- S-Adenosyl-L-Methionine + Selenocysteine ⇌ H+ + ADENOSYL-HOMO-CYS + Se-Methyl-L-Selenocysteine in the plastid. Probable thiol methyltransferase 2, Chorplastic envelope (EC 2.1.1.9), no gene assigned.
- S-ADENOSYLMETHIONINE + Thiocyanate ⇌ ADENOSYL-HOMO-CYS + Methyl thiocyanate in the cytoplasm. Thiocyanate methyltransferase 1,Cytoplasmic, no gene assigned.
- S-ADENOSYLMETHIONINE + Selenocysteine ⇌ ADENOSYL-HOMO-CYS + H+ + Se-Methyl-L-Selenocysteine in the cytoplasm. Probable thiol methyltransferase 2,Cytoplasmic (EC 2.1.1.9), no gene assigned.
- S-ADENOSYLMETHIONINE + Iodide ion ⇌ ADENOSYL-HOMO-CYS + Methyl iodide in the cytoplasm. Methyl halide transferase,Cytoplasmic (EC 2.1.1.165), no gene assigned.
- S-ADENOSYLMETHIONINE + Bromide ion ⇌ ADENOSYL-HOMO-CYS + Methyl bromide in the cytoplasm. Methyl halide transferase,Cytoplasmic (EC 2.1.1.165), no gene assigned.
- S-ADENOSYLMETHIONINE + Chloride ⇌ ADENOSYL-HOMO-CYS + Methyl chloride in the cytoplasm. Methyl halide transferase,Cytoplasmic (EC 2.1.1.165), no gene assigned.
- H2O + N(2)-Acetyl-L-Ornithine → Acetate + L-ORNITHINE in the cytoplasm. Acetylornithine deacetylase, Cytoplasmic (EC 3.5.1.16), no gene assigned.
- ATP + H+ + Sulfate ⇌ PPi + APS in the cytoplasm. ATP sulfurylase,Cytoplasmic (EC 2.7.7.4), no gene assigned.
- OXYGEN-MOLECULE + H2O + Indole-3-acetaldehyde ⇌ HYDROGEN-PEROXIDE + Indole-3-acetate in the cytoplasm. Aldehyde oxidase, Cytosolic (EC 1.2.3.7), no gene assigned.
- H+ + H2O + Guanine → NH3 + Xanthine in the cytoplasm. Guanine Deaminase, no gene assigned.
- NAD + H2O + Xanthine ⇌ NADH + H+ + Urate in the cytoplasm. xanthine dehydrogenase,Membrane (EC 1.17.1.4), no gene assigned.
- H+ + H2O + Adenine → NH3 + Hypoxanthine in the cytoplasm. HMR_9797, no gene assigned.
- NAD + H2O + Hypoxanthine → NADH + H+ + Xanthine in the cytoplasm. xanthine dehydrogenase,Membrane (EC 1.17.1.4), no gene assigned.